One subsystem of Path2Models BMID000000140248, a genome-scale metabolic model of Streptomyces coelicolor (strain ATCC BAA-471 / A3(2) / M145): 14 reactions and 23 genes.
The model assigns no subsystems; reactions are grouped by the KEGG pathway of their KEGG reaction, so a group may be only a fragment of its pathway. Arrows are two-way because the pipeline did not curate directions.

reaction | equation | compartment | EC | gene rule | PMID
Biotinyl-5'-AMP:apo-[carboxylase] ligase (AMP-forming) | H(+) + AMP + Holo-[carboxylase] <-> biotinyl-5'-AMP + Apo-[carboxylase] | intracellular | 6.3.4.10, 6.3.4.11, 6.3.4.15, 6.3.4.9 | SCO4927 | -
biotin:CoA ligase (AMP-forming) | H(+) + ATP + biotin <-> diphosphate(3-) + biotinyl-5'-AMP | intracellular | 6.2.1.11, 6.3.4.10, 6.3.4.11, 6.3.4.15, 6.3.4.9 | SCO4927 | -
dethiobiotin:sulfur sulfurtransferase | 2 H(+) + dethiobiotin(1-) + 2 S-adenosyl-L-methionine + 2 e(-) + a sulfur acceptor <-> biotin + 2 5'-deoxyadenosine + 2 L-methionine zwitterion | intracellular | 2.8.1.6 | SCO1244 | -
7,8-Diaminononanoate:carbon-dioxide cyclo-ligase | 3 H(+) + dethiobiotin(1-) + ADP + phosphate <-> 7,8-diaminononanoate cation + CO(2) + ATP | intracellular | 6.3.3.3 | SCO1246 or MetaCyc_SCO1246_MONOMER | -
6-Carboxyhexanoyl-CoA:L-alanine C-carboxyhexanoyltransferase (decarboxylating) | H(+) + L-alanine zwitterion + pimeloyl-CoA(5-) <-> 8-amino-7-oxononanoic acid zwitterion + CoA + CO(2) | intracellular | 2.3.1.47 | SCO1243 or MetaCyc_SCO1243_MONOMER | -
S-Adenosyl-L-methionine:8-amino-7-oxononanoate aminotransferase | 8-amino-7-oxononanoic acid zwitterion + S-adenosyl-L-methionine <-> 7,8-diaminononanoate cation + S-adenosyl-4-methylthio-2-oxobutanoate | intracellular | 2.6.1.62 | SCO1245 or MetaCyc_SCO1245_MONOMER | -
RXN-11484.c | 8-amino-7-oxononanoic acid zwitterion + CO(2) + holo-[acyl-carrier protein] <-> Pimelyl-[acyl-carrier protein] + L-alanine zwitterion | intracellular | 2.3.1.47 | SCO1243 | -
glutaryl-[acp]-methyl-ester:malonyl-[acyl-carrier protein] C-acyltransferase (decarboxylating) | CO(2) + holo-[acyl-carrier protein] + 3-Ketopimeloyl-[acp] methyl ester <-> carboxyacetyl-[acyl-carrier protein] + Glutaryl-[acp] methyl ester | intracellular | 2.3.1.179, 2.3.1.41 | SCO0548 or SCO1266 or SCO2390 or SCO3248 or SCO5886 | -
glutaryl-[acp]-methyl-ester:NADP+ oxidoreductase | H(+) + NADPH + Enoylglutaryl-[acp] methyl ester <-> NADP(+) + Glutaryl-[acp] methyl ester | intracellular | 1.3.1.10 | SCO1814 | -
3-hydroxyglutaryl-[acp]-methyl-ester:NADP+ oxidoreductase | H(+) + NADPH + 3-Ketoglutaryl-[acp] methyl ester <-> NADP(+) + 3-Hydroxyglutaryl-[acp] methyl ester | intracellular | 1.1.1.100 | SCO0330 or SCO1345 or SCO1346 or SCO1815 or SCO1831 or SCO4501 or SCO4681 or SCO6264 | -
3-hydroxypimeloyl-[acp]-methyl-ester:NADP+ oxidoreductase | H(+) + NADPH + 3-Ketopimeloyl-[acp] methyl ester <-> NADP(+) + 3-Hydroxypimeloyl-[acp] methyl ester | intracellular | 1.1.1.100 | SCO0330 or SCO1345 or SCO1346 or SCO1815 or SCO1831 or SCO4501 or SCO4681 or SCO6264 | -
pimelyl-[acyl-carrier protein]-methyl-ester:NADP+ oxidoreductase | H(+) + NADPH + Enoylpimeloyl-[acp] methyl ester <-> Pimelyl-[acyl-carrier protein] methyl ester + NADP(+) | intracellular | 1.3.1.10 | SCO1814 | -
malonyl-[acyl-carrier protein]-methyl-ester:malonyl-[acyl-carrier protein] C-acyltransferase | CO(2) + holo-[acyl-carrier protein] + 3-Ketoglutaryl-[acp] methyl ester <-> carboxyacetyl-[acyl-carrier protein] + Malonyl-[acp] methyl ester | intracellular | 2.3.1.179, 2.3.1.41 | SCO0548 or SCO1266 or SCO2390 or SCO3248 or SCO5886 | -
R04869 | 2 H2O + Holo-[carboxylase] <-> Biocytin + 2 a peptide | intracellular | 3.4.-.- | SCO1492 | -

Genes: SCO4927, SCO1244, SCO1246, MetaCyc_SCO1246_MONOMER, SCO1245, MetaCyc_SCO1245_MONOMER, SCO1492, SCO1243, MetaCyc_SCO1243_MONOMER, SCO0330, SCO1345, SCO1346, SCO1815, SCO1831, SCO4501, SCO4681, SCO6264, SCO1814, SCO0548, SCO1266, SCO2390, SCO3248, SCO5886

Subsystem: Biotin metabolism